Gut microbiome atlas model msp_0708: Nitrogen metabolism
Organism: Ruminococcus sp. CAG:563 (metagenomic species pangenome msp_0708)
4 reactions.
The model file names no subsystems; reactions are grouped by the subsystem or pathway that their identifiers have in BiGG, VMH, KEGG or MetaCyc, so a group may be only a fragment of its pathway.

1. Carbonic acid hydro-lyase, EC 4.2.1.1
   H+ + H2CO3 ⇌ H2O + CO2  (cytosol)

2. Ammonia:(acceptor) oxidoreductase, EC 1.7.1.10, 1.7.99.1
   NADH + 2 H+ + Hydroxylamine → H2O + NAD + NH3  (cytosol)

3. ATP:carbamate phosphotransferase, EC 2.7.2.2
   ADP + Carbamoylphosphate → ATP + H+ + Carbamate  (cytosol)

4. Ammonia:ferredoxin oxidoreductase, EC 1.7.7.1
   8 H+ + Nitrite + 6 Reducedferredoxin → 2 H2O + NH3 + 6 Oxidizedferredoxin  (cytosol)